Unassigned in Escherichia albertii TW07627
Subsystem of AGORA 1.03 Escherichia albertii TW07627, a genome-scale metabolic model of Escherichia albertii TW07627. It holds 5 reactions and 5 genes.

reaction | equation | compartment | EC | gene rule | PMID
Propanoate:CoA ligase (AMP-forming) irreversible | ATP + H+ + propionate => Propinol adenylate + Diphosphate | cytosol | - | g.1841.peg.2805 | -
Propinol Adenylate:Coa Ligase (AMP-Forming) Ec:6.2.1.17 Ec:6.2.1.1 | Propinol adenylate + CoA <=> AMP + H+ + Propanoyl-CoA | cytosol | - | g.1841.peg.2805 | -
ATP:(R)-Glycerate 3-Phosphotransferase Ec:2.7.1.31 | ATP + D-glycerate => 3-Phospho-D-glycerate + ADP + H+ | cytosol | - | ((g.1841.peg.3684)) or ((g.1841.peg.879 or g.1841.peg.1081)) | -
Isocitrate:NADP+ Oxidoreductase (Decarboxylating) Ec:1.1.1.42 | Isocitrate + NADP+ <=> oxalatosuccinate(3-) + H+ + NADPH | cytosol | 1.1.1.42 | g.1841.peg.1301 | -
Oxalosuccinate:NADP+ Oxidoreductase (Decarboxylating) Ec:1.1.1.42 | oxalatosuccinate(3-) + H+ => 2-Oxoglutarate + CO2 | cytosol | 1.1.1.42 | g.1841.peg.1301 | -

Genes: g.1841.peg.1301, g.1841.peg.2805, g.1841.peg.3684, g.1841.peg.879, g.1841.peg.1081